AGORA2 Enterococcus faecalis ATCC 4200: Folate metabolism
Organism: Enterococcus faecalis ATCC 4200
27 reactions and 31 genes.

1. 4-amino-4-deoxychorismate synthase (ADCS), EC 2.6.1.85
   chorismate + L-glutamine → 4-amino-4-deoxychorismate + L-glutamate  (cytosol)

2. 4-aminobenzoate synthase (ADCL), EC 4.1.3.38
   4-amino-4-deoxychorismate → 4-Aminobenzoate + H+ + Pyruvate  (cytosol)
   Genes: WP_002375722.1

3. dihydropteroate synthase (DHPS), EC 2.5.1.15
   2-Amino-4-hydroxy-6-hydroxymethyl-7,8-dihydropteridine + 4-Aminobenzoate → Dihydropteroate + H2O  (cytosol)
   Genes: (WP_002385125.1 or EFDG_RS12430) or WP_002363951.1

4. dihydrofolate synthase (DHFS), EC 6.3.2.12
   ATP + Dihydropteroate + L-glutamate → ADP + 7,8-Dihydrofolate + H+ + phosphate  (cytosol)
   Genes: 565642.4.1437_11_19.peg

5. dihydrofolate reductase (DHFOR2), EC 1.5.1.3
   7,8-Dihydrofolate + NADP+ ⇌ Folate + NADPH  (cytosol)
   Genes: EFDG_RS17870 or WP_002355209.1 or WP_002360302.1

6. Dihydrofolate Reductase (DHFR), EC 1.5.1.3
   7,8-Dihydrofolate + H+ + NADPH ⇌ NADP+ + 5,6,7,8-Tetrahydrofolate  (cytosol)
   Genes: 565642.4.2007_12.peg or 565642.4.586_12.peg

7. 5-Formyltetrahydrofolate:L-glutamate N-formiminotransferase (5MTHFGLUNFT)
   5-formyltetrahydrofolate(2-) + L-glutamate ⇌ H+ + N-Formyl-L-glutamate + 5,6,7,8-Tetrahydrofolate  (cytosol)
   Genes: EFDG_RS13065 or WP_002365369.1

8. TetrahydrofolateL-glutamate gamma-ligase (ADP-forming) (FPGS_tm), EC 6.3.2.17
   ATP + L-glutamate + 5,6,7,8-Tetrahydrofolate → ADP + H+ + phosphate + Tetrahydrofolyl-[Glu](2)  (cytosol)
   Genes: 565642.4.1437_11_19.peg

9. Formate-Tetrahydrofolate Ligase (FTHFL), EC 6.3.2.17
   ATP + Formate + 5,6,7,8-Tetrahydrofolate → 10-Formyltetrahydrofolate + ADP + phosphate  (cytosol)
   Genes: EFDG_RS18570 or WP_002364049.1

10. Folylpolyglutamate Synthetase (10Fthf) (FPGS7), EC 6.3.2.17
   10-Formyltetrahydrofolate + ATP + 4 L-glutamate → 10-formyltetrahydrofolate-[Glu](5) + ADP + 3 H2O + H+ + phosphate  (cytosol)
   Genes: EFDG_RS13885 and EFDG_RS13885

11. Methenyltetrahydrofolate Cyclohydrolase (MTHFC), EC 3.5.4.9
   H2O + 5,10-Methenyltetrahydrofolate ⇌ 10-Formyltetrahydrofolate + H+  (cytosol)
   Genes: (WP_002364049.1 or EFDG_RS18570) or (EFDG_RS11960 and EFDG_RS11960)

12. Glutamate formiminotransferase (EC 2.1.2.5) @ Glutamate formyltransferase (GLUFORT)
   5-Formiminotetrahydrofolate + L-glutamate ⇌ N-Formimidoyl-L-glutamate + H+ + 5,6,7,8-Tetrahydrofolate  (cytosol)
   Genes: EFDG_RS13065 or WP_002365369.1

13. Glycine Cleavage System (GLYCL), EC 2.1.2.10
   Glycine + NAD+ + 5,6,7,8-Tetrahydrofolate → CO2 + 5,10-Methylenetetrahydrofolate + NADH + Ammonium  (cytosol)
   Genes: EFDG_RS18835 or WP_002364081.1

14. methylenetetrahydrofolate reductase NADPH2 (METFR), EC 1.5.1.20
   5-Methyltetrahydrofolate + NADP+ ⇌ 2 H+ + 5,10-Methylenetetrahydrofolate + NADPH  (cytosol)

15. Methylenetetrahydrofolate Dehydrogenase (NADP) (MTHFD), EC 1.5.1.5
   5,10-Methylenetetrahydrofolate + NADP+ ⇌ 5,10-Methenyltetrahydrofolate + NADPH  (cytosol)
   Genes: EFDG_RS11960 and EFDG_RS11960

16. aminomethyltransferase (FOMETR)
   5-formyltetrahydrofolate(2-) + H+ ⇌ H2O + 5,10-Methenyltetrahydrofolate  (cytosol)
   Genes: EFDG_RS18835 or WP_002364081.1

17. rxn03005 (THFHL)
   N2-Formyl-N1-(5-phospho-D-ribosyl)glycinamide + 2 H+ + 5,6,7,8-Tetrahydrofolate ⇌ N1-(5-Phospho-D-ribosyl)glycinamide + H2O + 5,10-Methenyltetrahydrofolate  (cytosol)
   Genes: EFDG_RS18835 or WP_002364081.1

18. dihydropteroate synthase (FOLD3), EC 2.5.1.15
   2-Amino-4-hydroxy-6-hydroxymethyl-7,8-dihydropteridine diphosphate + 4-Aminobenzoate → Dihydropteroate + Diphosphate  (cytosol)
   Genes: 565642.4.1315.peg

19. alkaline phosphatase (Dihydroneopterin) (AKP1), EC 3.1.3.1
   7,8-dihydroneopterin 3-triphosphate(4-) + 3 H2O → Dihydroneopterin + 2 H+ + 3 phosphate  (cytosol)
   Genes: WP_002361096.1 or WP_002363788.1 or EFDG_RS13755 or WP_002364096.1

20. dihydroneopterin aldolase (DHNPA), EC 4.1.2.25
   Dihydroneopterin → 2-Amino-4-hydroxy-6-hydroxymethyl-7,8-dihydropteridine + glycolaldehyde  (cytosol)
   Genes: 565642.4.1311_7.peg

21. 2-amino-4-hydroxy-6-hydroxymethyldihydropteridine diphosphokinase (HPPK), EC 2.7.6.3
   2-Amino-4-hydroxy-6-hydroxymethyl-7,8-dihydropteridine + ATP → 2-Amino-4-hydroxy-6-hydroxymethyl-7,8-dihydropteridine diphosphate + AMP + H+  (cytosol)
   Genes: 565642.4.1312.peg

22. Meso-diaminopimelate D-dehydrogenase (DAPMDH), EC 1.4.1.16
   meso-2,6-Diaminoheptanedioate + H2O + NADP+ ⇌ H+ + L-2-Amino-6-oxopimelate + NADPH + Ammonium  (cytosol)
   Genes: 565642.4.2854.peg

23. 5-Formethyltetrahydrofolate Cyclo-Ligase (FTHFCL), EC 6.3.3.2
   5-formyltetrahydrofolate(2-) + ATP → ADP + 5,10-Methenyltetrahydrofolate + phosphate  (cytosol)
   Genes: EFDG_RS06055 or WP_002384041.1

24. GTP 7, 8-8, 9-Dihydrolase (r0120), EC 3.5.4.16
   GTP + H2O → Formamidopyrimidine nucleoside triphosphate  (cytosol)
   Genes: EFDG_RS12420 or (WP_025186443.1 or EFDG_RS16490)

25. Formamidopyrimidine Nucleoside Triphosphate 7, 8-8, 9-Dihydrolase (r0775), EC 3.5.4.16
   Formamidopyrimidine nucleoside triphosphate + H2O → 2,5-Diaminopyrimidine nucleoside triphosphate + Formate + H+  (cytosol)
   Genes: EFDG_RS12420 or (EFDG_RS16490 or WP_025186443.1)

26. GTP 7, 8-8, 9-Dihydrolase (r0777), EC 3.5.4.16
   2,5-Diaminopyrimidine nucleoside triphosphate → 2,5-Diamino-6-(5-triphosphoryl-3,4-trihydroxy-2-oxopentyl)- amino-4-oxopyrimidine  (cytosol)
   Genes: EFDG_RS12420 or (EFDG_RS16490 or WP_025186443.1)

27. 2-Amino-4-Hydroxy-6- (Erythro-1, 2, 3-Trihydroxypropyl) Dihydropteridine Triphosphate 7, 8-8, 9-Dihydrolase (r0708), EC 3.5.4.16
   7,8-dihydroneopterin 3-triphosphate(4-) + H2O → 2,5-Diamino-6-(5-triphosphoryl-3,4-trihydroxy-2-oxopentyl)- amino-4-oxopyrimidine  (cytosol)
   Genes: EFDG_RS12420 or (EFDG_RS16490 or WP_025186443.1)

Genes: EFDG_RS13065, WP_002365369.1, WP_002375722.1, WP_002361096.1, WP_002363788.1, EFDG_RS13755, WP_002364096.1, 565642.4.2854.peg, EFDG_RS17870, WP_002355209.1, WP_002360302.1, 565642.4.2007_12.peg, 565642.4.586_12.peg, 565642.4.1437_11_19.peg, 565642.4.1311_7.peg, WP_002385125.1, EFDG_RS12430, WP_002363951.1, 565642.4.1315.peg, EFDG_RS18835, WP_002364081.1, EFDG_RS13885, EFDG_RS06055, WP_002384041.1, EFDG_RS18570, WP_002364049.1, 565642.4.1312.peg, EFDG_RS11960, EFDG_RS12420, WP_025186443.1, EFDG_RS16490